Glycine, serine, alanine and threonine metabolism in Listeria monocytogenes
Subsystem of Listeria_monocytogenes_FSL_R2_561 (opencobra/cobratoolbox), a genome-scale metabolic model of Listeria monocytogenes. It holds 19 reactions and 19 genes.

1. L-2-amino-3-oxobutanoate decarboxylation (spontaneous) (AOBUTDs), EC 1.1.1.381
   H+ + L-2-amino-3-oxobutanoic acid => CO2 + ammonioacetone  (cytosol)

2. aspartate kinase, irreversible (ASPKi)
   ATP + L-aspartate(1-) => ADP + 4-Phospho-L-aspartate  (cytosol)
   Genes: 393126.8.peg.2458 or 393126.8.peg.1249 or 393126.8.peg.1514

3. aspartate-semialdehyde dehydrogenase (ASAD), EC 1.2.1.11
   NADP+ + phosphate + L-Aspartate 4-semialdehyde <=> H+ + NADPH + 4-Phospho-L-aspartate  (cytosol)
   Genes: 393126.8.peg.1515

4. glycerate dehydrogenase (GLYD)
   H+ + NADH + 3-hydroxypyruvate <=> NAD+ + D-glycerate  (cytosol)
   Genes: 393126.8.peg.80

5. Glycerate dehydrogenase (NADP) (GLYDy)
   H+ + NADPH + 3-hydroxypyruvate <=> NADP+ + D-glycerate  (cytosol)
   Genes: 393126.8.peg.80

6. homoserine dehydrogenase (NADH) (HSDx)
   NAD+ + L-homoserine <=> H+ + NADH + L-Aspartate 4-semialdehyde  (cytosol)
   Genes: 393126.8.peg.2639

7. homoserine dehydrogenase (NADPH) (HSDy), EC 1.1.1.3
   NADP+ + L-homoserine <=> H+ + NADPH + L-Aspartate 4-semialdehyde  (cytosol)
   Genes: 393126.8.peg.2639

8. homoserine kinase (HSK), EC 2.7.1.39
   ATP + L-homoserine => H+ + ADP + O-phosphonato-L-homoserine(2-)  (cytosol)
   Genes: 393126.8.peg.2637 or 393126.8.peg.192

9. threonine synthase (THRS), EC 4.2.3.1
   H2O + O-phosphonato-L-homoserine(2-) => phosphate + L-threonine  (cytosol)
   Genes: 393126.8.peg.2638

10. Threonine Aldolase (THRAr)
   L-threonine <=> acetaldehyde + Glycine  (cytosol)
   Genes: 393126.8.peg.311

11. glycine-cleavage complex (GCCa), EC 1.4.4.2
   H+ + Glycine + Lipoylprotein => CO2 + S-Aminomethyldihydrolipoylprotein  (cytosol)
   Genes: 393126.8.peg.1426 or 393126.8.peg.1427

12. glycine cleavage complex (GCCb), EC 2.1.2.10
   5,6,7,8-Tetrahydrofolate + S-Aminomethyldihydrolipoylprotein => Ammonium + Dihydrolipolprotein + 5,10-Methylenetetrahydrofolate  (cytosol)
   Genes: 393126.8.peg.2511 and 393126.8.peg.1425

13. glycine-cleavage complex (GCCc), EC 1.8.1.4
   NAD+ + Dihydrolipolprotein => H+ + NADH + Lipoylprotein  (cytosol)
   Genes: (393126.8.peg.2511 and 393126.8.peg.1426 and 393126.8.peg.1427) or (393126.8.peg.2511)

14. glycine hydroxymethyltransferase, reversible (GHMT2r), EC 2.1.2.1
   5,6,7,8-Tetrahydrofolate + L-serine <=> H2O + Glycine + 5,10-Methylenetetrahydrofolate  (cytosol)
   Genes: 393126.8.peg.2630

15. L-threonine deaminase (THRD_L), EC 4.3.1.19
   L-threonine => 2-Oxobutanoate + Ammonium  (cytosol)
   Genes: 393126.4.peg.324

16. 3-Phospho-D-glycerateNAD+ 2-oxidoreductase (PGCDr)
   NAD+ + 3-Phospho-D-glycerate <=> H+ + NADH + 3-phosphonatooxypyruvate(3-)  (cytosol)
   Genes: 393126.8.peg.2934

17. phosphoserine transaminase (PSERT), EC 2.6.1.52
   L-glutamate(1-) + 3-phosphonatooxypyruvate(3-) => 2-Oxoglutarate + O-Phospho-L-serine  (cytosol)
   Genes: 393126.8.peg.2935

18. phosphoserine phosphatase (L-serine) (PSP_L), EC 3.1.3.3
   H2O + O-Phospho-L-serine => phosphate + L-serine  (cytosol)
   Genes: 393126.8.peg.921

19. phosphoserine phosphatase (d_Serine) (PSP_D), EC 3.1.3.3
   H2O + D-O-Phosphoserine => phosphate + D-serine  (cytosol)
   Genes: 393126.8.peg.921

Genes: 393126.8.peg.1515, 393126.8.peg.2458, 393126.8.peg.1249, 393126.8.peg.1514, 393126.8.peg.1426, 393126.8.peg.1427, 393126.8.peg.2511, 393126.8.peg.1425, 393126.8.peg.2630, 393126.8.peg.80, 393126.8.peg.2639, 393126.8.peg.2637, 393126.8.peg.192, 393126.8.peg.2934, 393126.8.peg.2935, 393126.8.peg.921, 393126.8.peg.311, 393126.4.peg.324, 393126.8.peg.2638